Caccovivens_sp944383685_corn_gapFilled_adapted (ParkinsonLab/Chicken_microbiome): palmitoleate biosynthesis I (from (5Z)-dodec-5-enoate)
Organism: an organism or community that the file does not name
32 reactions and 2 genes.

1. Butyryl-[acyl-carrier protein]:malonyl-CoA C-acyltransferase(decarboxylating, oxoacyl- and enoyl-reducing) (rxn05322_c0), EC 2.3.1.85, 2.3.1.86
   H+ + NADH + But-2-enoyl-[acyl-carrier protein] -> NAD + Butyryl-ACP  (cytosol)
   Genes: k141_49_1975_599

2. butyryl-[acyl-carrier protein]:malonyl-[acyl-carrier-protein] C-acyltransferase (decarboxylating) (rxn05346_c0), EC 2.3.1.85, 2.3.1.86
   H+ + Butyryl-ACP + Malonyl-acyl-carrierprotein- -> CO2 + 3-Oxohexanoyl-[acp] + ACP  (cytosol)
   Genes: k141_49_1975_599

3. (3R)-3-Hydroxyhexanoyl-[acyl-carrier-protein]:NADP+ oxidoreductase (rxn05337_c0), EC 2.3.1.85, 2.3.1.86
   NADP + D-3-Hydroxyhexanoyl-[acp] <-> H+ + NADPH + 3-Oxohexanoyl-[acp]  (cytosol)
   Genes: k141_49_1975_599

4. Dodecanoyl-[acyl-carrier protein]:malonyl-CoA C-acyltransferase(decarboxylating, oxoacyl- and enoyl-reducing) (rxn05324_c0), EC 2.3.1.85, 2.3.1.86
   H+ + NADH + (2E)-Dodecenoyl-[acp] -> NAD + Dodecanoyl-ACP  (cytosol)
   Genes: k141_49_1975_599

5. dodecanoyl-[acyl-carrier-protein]:malonyl-[acyl-carrier-protein] C-acyltransferase (decarboxylating) (rxn05345_c0), EC 2.3.1.85, 2.3.1.86
   H+ + Dodecanoyl-ACP + Malonyl-acyl-carrierprotein- -> CO2 + 3-oxotetradecanoyl-acp + ACP  (cytosol)
   Genes: k141_49_1975_599

6. (3R)-3-Hydroxytetradecanoyl-[acyl-carrier-protein]:NADP+ oxidoreductase (rxn05342_c0), EC 2.3.1.85, 2.3.1.86
   NADP + HMA <-> H+ + NADPH + 3-oxotetradecanoyl-acp  (cytosol)
   Genes: k141_49_1975_599

7. Dodecanoyl-[acyl-carrier-protein] hydrolase (rxn06556_c0), EC 3.1.2.21
   H2O + Dodecanoyl-ACP -> H+ + ACP + ddca  (cytosol)
   Genes: k141_157_2031_31

8. (3R)-3-Hydroxybutanoyl-[acyl-carrier-protein] hydro-lyase (rxn05330_c0), EC 2.3.1.85, 2.3.1.86
   D-3-Hydroxyhexanoyl-[acp] <-> H2O + (2E)-Hexenoyl-[acp]  (cytosol)
   Genes: k141_49_1975_599

9. Hexanoyl-[acyl-carrier protein]:malonyl-CoA C-acyltransferase(decarboxylating, oxoacyl- and enoyl-reducing) (rxn05326_c0), EC 2.3.1.85, 2.3.1.86
   H+ + NADH + (2E)-Hexenoyl-[acp] -> NAD + Hexanoyl-ACP  (cytosol)
   Genes: k141_49_1975_599

10. hexanoyl-[acyl-carrier protein]:malonyl-[acyl-carrier-protein] C-acyltransferase (decarboxylating) (rxn05350_c0), EC 2.3.1.85, 2.3.1.86
   H+ + Hexanoyl-ACP + Malonyl-acyl-carrierprotein- -> CO2 + 3-oxooctanoyl-acp + ACP  (cytosol)
   Genes: k141_49_1975_599

11. (3R)-3-Hydroxyoctanoyl-[acyl-carrier-protein]:NADP+ oxidoreductase (rxn05341_c0), EC 2.3.1.85, 2.3.1.86
   NADP + (R)-3-Hydroxyoctanoyl-[acyl-carrier protein] <-> H+ + NADPH + 3-oxooctanoyl-acp  (cytosol)
   Genes: k141_49_1975_599

12. (3R)-3-Hydroxypalmitoyl-[acyl-carrier-protein] hydro-lyase (rxn05332_c0), EC 2.3.1.85, 2.3.1.86
   R-3-hydroxypalmitoyl-acyl-carrierprotein- <-> H2O + (2E)-Hexadecenoyl-[acp]  (cytosol)
   Genes: k141_49_1975_599

13. Hexadecanoyl-[acyl-carrier protein]:malonyl-CoA C-acyltransferase(decarboxylating, oxoacyl- and enoyl-reducing) (rxn05328_c0), EC 2.3.1.85, 2.3.1.86
   H+ + NADH + (2E)-Hexadecenoyl-[acp] -> NAD + hexadecanoyl-acp  (cytosol)
   Genes: k141_49_1975_599

14. (3R)-3-Hydroxybutanoyl-[acyl-carrier-protein] hydro-lyase (rxn05334_c0), EC 2.3.1.85, 2.3.1.86
   (R)-3-Hydroxyoctanoyl-[acyl-carrier protein] -> H2O + (2E)-Octenoyl-[acp]  (cytosol)
   Genes: k141_49_1975_599

15. Octanoyl-[acyl-carrier protein]:malonyl-CoA C-acyltransferase(decarboxylating, oxoacyl- and enoyl-reducing) (rxn05325_c0), EC 2.3.1.85, 2.3.1.86
   H+ + NADH + (2E)-Octenoyl-[acp] -> NAD + Octanoyl-ACP  (cytosol)
   Genes: k141_49_1975_599

16. Octanoyl-[acyl-carrier protein]:malonyl-[acyl-carrier-protein] C-acyltransferase (decarboxylating) (rxn05343_c0), EC 2.3.1.85, 2.3.1.86
   H+ + Octanoyl-ACP + Malonyl-acyl-carrierprotein- -> CO2 + 3-oxodecanoyl-acp + ACP  (cytosol)
   Genes: k141_49_1975_599

17. (3R)-3-Hydroxydecanoyl-[acyl-carrier-protein]:NADP+ oxidoreductase (rxn05338_c0), EC 2.3.1.85, 2.3.1.86
   H+ + NADPH + 3-oxodecanoyl-acp -> NADP + (R)-3-Hydroxydecanoyl-[acyl-carrier protein]  (cytosol)
   Genes: k141_49_1975_599

18. (3R)-3-Hydroxybutanoyl-[acyl-carrier-protein] hydro-lyase (rxn05333_c0), EC 2.3.1.85, 2.3.1.86
   (R)-3-Hydroxydecanoyl-[acyl-carrier protein] <-> H2O + (2E)-Decenoyl-[acp]  (cytosol)
   Genes: k141_49_1975_599

19. Decanoyl-[acyl-carrier protein]:malonyl-CoA C-acyltransferase(decarboxylating, oxoacyl- and enoyl-reducing) (rxn05327_c0), EC 2.3.1.85, 2.3.1.86
   H+ + NADH + (2E)-Decenoyl-[acp] -> NAD + Decanoyl-ACP  (cytosol)
   Genes: k141_49_1975_599

20. Decanoyl-[acyl-carrier protein]:malonyl-[acyl-carrier-protein] C-acyltransferase (decarboxylating) (rxn05348_c0), EC 2.3.1.85, 2.3.1.86
   H+ + Decanoyl-ACP + Malonyl-acyl-carrierprotein- -> CO2 + 3-oxododecanoyl-acp + ACP  (cytosol)
   Genes: k141_49_1975_599

21. (3R)-3-Hydroxydodecanoyl-[acyl-carrier-protein]:NADP+ oxidoreductase (rxn05340_c0), EC 2.3.1.85, 2.3.1.86
   NADP + D-3-Hydroxydodecanoyl-[acp] <-> H+ + NADPH + 3-oxododecanoyl-acp  (cytosol)
   Genes: k141_49_1975_599

22. fatty-acyl-ACP hydrolase (rxn08433_c0), EC 3.1.2.14
   H2O + Decanoyl-ACP -> H+ + ACP + Decanoate  (cytosol)

23. fatty-acyl-ACP hydrolase (rxn08438_c0), EC 3.1.2.14
   H2O + Octanoyl-ACP -> H+ + ACP + octanoate  (cytosol)

24. (3R)-3-Hydroxypalmitoyl-[acyl-carrier-protein] hydro-lyase (rxn05335_c0), EC 2.3.1.85, 2.3.1.86
   HMA <-> H2O + (2E)-Tetradecenoyl-[acp]  (cytosol)
   Genes: k141_49_1975_599

25. Tetradecanoyl-[acyl-carrier protein]:malonyl-CoA C-acyltransferase(decarboxylating, oxoacyl- and enoyl-reducing) (rxn05323_c0), EC 2.3.1.85, 2.3.1.86
   H+ + NADH + (2E)-Tetradecenoyl-[acp] -> NAD + Myristoyl-ACP  (cytosol)
   Genes: k141_49_1975_599

26. Tetradecanoyl-[acyl-carrier protein]:malonyl-[acyl-carrier-protein] C-acyltransferase (decarboxylating) (rxn05344_c0), EC 2.3.1.85, 2.3.1.86
   H+ + Myristoyl-ACP + Malonyl-acyl-carrierprotein- -> CO2 + 3-oxohexadecanoyl-acp + ACP  (cytosol)
   Genes: k141_49_1975_599

27. (3R)-3-Hydroxypalmitoyl-[acyl-carrier-protein]:NADP+ oxidoreductase (rxn05336_c0), EC 2.3.1.85, 2.3.1.86
   NADP + R-3-hydroxypalmitoyl-acyl-carrierprotein- <-> H+ + NADPH + 3-oxohexadecanoyl-acp  (cytosol)
   Genes: k141_49_1975_599

28. fatty-acyl-ACP hydrolase (rxn08434_c0), EC 3.1.2.14
   H2O + Myristoyl-ACP -> H+ + ACP + Myristic acid  (cytosol)

29. (3R)-3-Hydroxybutanoyl-[acyl-carrier protein]:NADP+ oxidoreductase (rxn05339_c0), EC 2.3.1.85, 2.3.1.86
   NADP + (R)-3-Hydroxybutanoyl-[acyl-carrier protein] <-> H+ + NADPH + Acetoacetyl-ACP  (cytosol)
   Genes: k141_49_1975_599

30. Acyl-[acyl-carrier-protein]:malonyl-[acyl-carrier-protein] C-acyltransferase (decarboxylating) (rxn05347_c0), EC 2.3.1.85, 2.3.1.86
   H+ + Malonyl-acyl-carrierprotein- + Acetyl-ACP -> CO2 + Acetoacetyl-ACP + ACP  (cytosol)
   Genes: k141_49_1975_599

31. fatty-acyl-ACP hydrolase (rxn09456_c0), EC 3.1.2.14
   H2O + Octadecanoyl-ACP -> H+ + ACP + ocdca  (cytosol)

32. RXN-9548 (rxn34724_c0), EC 3.1.2.14
   H2O + Stearoyl-[acyl-carrier protein] -> H+ + ACP + ocdca  (cytosol)